A KEGG organism pathway
Organism: Schaalia zhouxuedongae ZJ405
Genes are placed on KEGG's reference pathway by orthology. The organism may not use every step.
Only part of this genome's gene assignments is listed here.

Reactions:
  Fumarate <=> (S)-Malate. (S)-Malate <=> Fumarate + H2O (R01082, EC 4.2.1.2). Catalysed by fumarate hydratase, class II: fumC (G7Y41_02860).
  Succinate <=> Succinyl-CoA. ATP + Succinate + CoA <=> ADP + Orthophosphate + Succinyl-CoA (R00405, EC 6.2.1.5). Catalysed by succinyl-CoA synthetase alpha subunit: sucD (G7Y41_01940).
  Phosphoenolpyruvate => Pyruvate. ATP + Pyruvate <=> ADP + Phosphoenolpyruvate (R00200, EC 2.7.1.40). Catalysed by pyruvate kinase: pyk (G7Y41_05100).
  Glycine => Ammonia. Glycine + Tetrahydrofolate + NAD+ <=> 5,10-Methylenetetrahydrofolate + Ammonia + CO2 + NADH + H+ (R01221, EC 1.4.1.27). Catalysed by dihydrolipoyl dehydrogenase: lpdA (G7Y41_01840), lpdA (G7Y41_04495).
  Dihydrolipoylprotein => Lipoylprotein. Dihydrolipoylprotein + NAD+ <=> Lipoylprotein + NADH + H+ (R03815, EC 1.8.1.4). Catalysed by dihydrolipoyl dehydrogenase: lpdA.
  Pyruvate => Acetyl-CoA. Pyruvate + CoA + NAD+ <=> Acetyl-CoA + CO2 + NADH + H+ (R00209, EC 1.2.1.104). Catalysed by dihydrolipoyl dehydrogenase: lpdA.
  2-Oxoglutarate => Succinyl-CoA. 2-Oxoglutarate + CoA + NAD+ <=> Succinyl-CoA + CO2 + NADH + H+ (R08549, EC 1.2.1.105). Catalysed by dihydrolipoyl dehydrogenase: lpdA.
  L-Serine => Ammonia + Pyruvate. L-Serine <=> Pyruvate + Ammonia (R00220, EC 4.3.1.19). Catalysed by threonine dehydratase: ilvA (G7Y41_05580).

Name of this pathway: Carbon metabolism - Schaalia zhouxuedongae ZJ405
KEGG pathway szu01200
Class: Pathway map
